filtered-Reactions.tbl (DriesClose/Validation-PaRMMoSaHN): glycogen biosynthesis III (from alpha-maltose 1-phosphate)
Organism: an organism or community that the file does not name
9 reactions and 7 genes.

- Glucose-1-phosphate ⇌ D-glucose-6-phosphate in the cytosol. alpha-D-Glucose 1-phosphate 1,6-phosphomutase (EC 5.4.2.2, 2.7.5.1), encoded by HFBJIN_01245.
- Ribose 1-phosphate ⇌ ribose-5-phosphate in the cytosol. D-Ribose 1,5-phosphomutase (EC 5.4.2.7, 2.7.5.6), encoded by HFBJIN_01245 or HFBJIN_16230.
- Maltose ⇌ TRHL in the cytosol. Maltose alpha-D-glucosylmutase (EC 5.4.99.16), encoded by HFBJIN_04085 or HFBJIN_07795 or HFBJIN_12075 or HFBJIN_24085.
- beta-Maltose ⇌ TRHL in the cytosol. Maltose alpha-D-glucosylmutase (EC 5.4.99.16), encoded by HFBJIN_04085 or HFBJIN_07795 or HFBJIN_12075 or HFBJIN_24085.
- alpha-D-Hexose 1-phosphate ⇌ alpha-D-Hexose 6-phosphate in the cytosol. alpha-D-Hexose 1-phosphate 1,6-phosphomutase (EC 5.4.2.2, 2.7.5.1), encoded by HFBJIN_01245.
- branching glycogen → Glycogen in the cytosol. 1,4-alpha-glucan branching enzyme (glycogen -> bglycogen) (EC 2.4.1.18), encoded by HFBJIN_25110.
- Amylose ⇌ Glycogen in the cytosol. 1,4-alpha-glucan branching enzyme (EC 2.4.1.18), encoded by HFBJIN_25110.
- Glucose-1-phosphate ⇌ beta-D-Glucose 6-phosphate in the cytosol. alpha-D-glucose 1,6-phosphomutase (EC 5.4.2.2, 2.7.5.1), encoded by HFBJIN_01245.
- Ribose 1-phosphate ⇌ alpha-D-Ribose 5-phosphate in the cytosol. D-Ribose 1,5-phosphomutase (EC 5.4.2.7, 2.7.5.6), encoded by HFBJIN_01245 or HFBJIN_16230.

Genes: HFBJIN_01245, HFBJIN_16230, HFBJIN_04085, HFBJIN_07795, HFBJIN_12075, HFBJIN_24085, HFBJIN_25110